One subsystem of Bacillus_subtilis_subsp._subtilis_str._168_SEED_model (yw595/SEED), a genome-scale metabolic model of Bacillus subtilis subsp. subtilis str. 168: 3 reactions and 7 genes.
The model file names no subsystems; reactions are grouped by the subsystem or pathway that their identifiers have in BiGG, VMH, KEGG or MetaCyc, so a group may be only a fragment of its pathway.

reaction | equation | compartment | EC | gene rule | PMID
acetyl-CoA:[acyl-carrier-protein] S-acetyltransferase | Acetyl-CoA + ACP ⇌ CoA + Acetyl-ACP | cytosol | 2.3.1.180 | (fabHB) or (fabHA) | -
Acetyl-CoA:carbon-dioxide ligase (ADP-forming) | ATP + Acetyl-CoA + H2CO3 ⇌ ADP + Phosphate + H+ + Malonyl-CoA | cytosol | 6.4.1.2 | peg.2923 and accD and peg.2439 and peg.2438 | -
malonyl-ACP:[acyl-carrier-protein] transferase | Malonyl-CoA + ACP ⇌ CoA + Malonyl-acyl-carrierprotein- | cytosol | 2.3.1.39 | peg.1592 | -

Genes: fabHB, fabHA, peg.2923, accD, peg.2439, peg.2438, peg.1592

Subsystem: Fatty acid biosynthesis